One subsystem of Alcanivorax-pacificus (paromita98/RECONSTRUCTION-OF-GENOME-SCALE-METABOLIC-MODEL), a genome-scale metabolic model of Isoalcanivorax pacificus: 37 reactions and 9 genes.

reaction | equation | compartment | EC | gene rule | PMID
2-phospho-D-glycerate hydro-lyase (phosphoenolpyruvate-forming) | 2-Phospho-D-glycerate ⇌ H2O + Phosphoenolpyruvate | cytosol | 4.2.1.11 | NZ_CP004387_1_2719934_2718657 | -
ATP:pyruvate 2-O-phosphotransferase | H+ + ADP + Phosphoenolpyruvate → Pyruvate + ATP | cytosol | 2.7.1.40 | NZ_CP004387_1_3834205_3835647 | -
GTP:pyruvate 2-O-phosphotransferase | H+ + Phosphoenolpyruvate + GDP → Pyruvate + GTP | cytosol | 2.7.1.40 | NZ_CP004387_1_3834205_3835647 | -
CTP:pyruvate 2-O-phosphotransferase | H+ + Phosphoenolpyruvate + CDP → Pyruvate + CTP | cytosol | 2.7.1.40 | NZ_CP004387_1_3834205_3835647 | -
CTP:D-fructose-6-phosphate 1-phosphotransferase | CTP + D-fructose-6-phosphate → H+ + CDP + D-fructose-1,6-bisphosphate | cytosol | 2.7.1.11 | - | -
D-fructose-1,6-bisphosphate D-glyceraldehyde-3-phosphate-lyase (glycerone-phosphate-forming) | D-fructose-1,6-bisphosphate ⇌ Glycerone-phosphate + Glyceraldehyde3-phosphate | cytosol | 4.1.2.13, 4.1.2.7 | - | -
D-glyceraldehyde-3-phosphate aldose-ketose-isomerase | Glyceraldehyde3-phosphate ⇌ Glycerone-phosphate | cytosol | 5.3.1.1 | NZ_CP004387_1_3704434_3703697 | -
Sedoheptulose 1,7-bisphosphate D-glyceraldehyde-3-phosphate-lyase | Sedoheptulose 1,7-bisphosphate ⇌ Glycerone-phosphate + D-Erythrose4-phosphate | cytosol | 4.1.2.13, 4.1.2.7 | - | -
D-Fructose 1-phosphate D-glyceraldehyde-3-phosphate-lyase | D-fructose-1-phosphate ⇌ Glycerone-phosphate + D-Glyceraldehyde | cytosol | 4.1.2.13, 4.1.2.7 | - | -
beta-D-fructose-1,6-bisphosphate D-glyceraldehyde-3-phosphate-lyase (glycerone-phosphate-forming) | 1,6-di-O-phosphonato-beta-D-fructofuranose ⇌ Glycerone-phosphate + Glyceraldehyde3-phosphate | cytosol | 4.1.2.13, 4.1.2.7 | - | -
D-glyceraldehyde 3-phosphate:NADP+ oxidoreductase | H2O + NADP + Glyceraldehyde3-phosphate → 2 H+ + NADPH + 3-Phosphoglycerate | cytosol | 1.2.1.9 | NZ_CP004387_1_773321_771885 | -
ATP:3-phospho-D-glycerate 1-phosphotransferase | ATP + 3-Phosphoglycerate ⇌ ADP + 1,3-Bisphospho-D-glycerate | cytosol | 2.7.2.3 | NZ_CP004387_1_179544_180698 | -
D-Glyceraldehyde-3-phosphate:NAD+ oxidoreductase(phosphorylating) | Phosphate + NAD + Glyceraldehyde3-phosphate ⇌ H+ + NADH + 1,3-Bisphospho-D-glycerate | cytosol | 1.2.1.12 | NZ_CP004387_1_178389_179402 or NZ_CP004387_1_2243394_2241985 | -
2-Phospho-D-glycerate 2,3-phosphomutase | 2-Phospho-D-glycerate ⇌ 3-Phosphoglycerate | cytosol | 5.4.2.11, 3.1.3.13 | NZ_CP004387_1_2409126_2409860 | -
CTP:Sedoheptulose 7-phosphate 1-phosphotransferase | CTP + Sedoheptulose7-phosphate → H+ + CDP + Sedoheptulose 1,7-bisphosphate | cytosol | 2.7.1.11 | - | -
CTP:D-Tagatose 6-phosphate 1-phosphotransferase | CTP + D-Tagatose 6-phosphate → H+ + CDP + D-Tagatose 1,6-biphosphate | cytosol | 2.7.1.11 | - | -
CTP:D-fructose-6-phosphate 1-phosphotransferase | CTP + 6-O-phosphonato-beta-D-fructofuranose → H+ + CDP + 1,6-di-O-phosphonato-beta-D-fructofuranose | cytosol | 2.7.1.11 | - | -
UTP:pyruvate 2-O-phosphotransferase | H+ + UDP + Phosphoenolpyruvate → Pyruvate + UTP | cytosol | 2.7.1.40 | NZ_CP004387_1_3834205_3835647 | -
UTP:D-fructose-6-phosphate 1-phosphotransferase | UTP + D-fructose-6-phosphate → H+ + UDP + D-fructose-1,6-bisphosphate | cytosol | 2.7.1.11 | - | -
UTP:Sedoheptulose 7-phosphate 1-phosphotransferase | UTP + Sedoheptulose7-phosphate → H+ + UDP + Sedoheptulose 1,7-bisphosphate | cytosol | 2.7.1.11 | - | -
UTP:D-Tagatose 6-phosphate 1-phosphotransferase | UTP + D-Tagatose 6-phosphate → H+ + UDP + D-Tagatose 1,6-biphosphate | cytosol | 2.7.1.11 | - | -
UTP:D-fructose-6-phosphate 1-phosphotransferase | UTP + 6-O-phosphonato-beta-D-fructofuranose → H+ + UDP + 1,6-di-O-phosphonato-beta-D-fructofuranose | cytosol | 2.7.1.11 | - | -
ITP:pyruvate 2-O-phosphotransferase | H+ + Phosphoenolpyruvate + IDP → Pyruvate + ITP | cytosol | 2.7.1.40 | NZ_CP004387_1_3834205_3835647 | -
ITP:D-fructose-6-phosphate 1-phosphotransferase | ITP + D-fructose-6-phosphate → H+ + IDP + D-fructose-1,6-bisphosphate | cytosol | 2.7.1.11 | - | -
ITP:Sedoheptulose 7-phosphate 1-phosphotransferase | ITP + Sedoheptulose7-phosphate → H+ + IDP + Sedoheptulose 1,7-bisphosphate | cytosol | 2.7.1.11 | - | -
ITP:D-Tagatose 6-phosphate 1-phosphotransferase | ITP + D-Tagatose 6-phosphate → H+ + IDP + D-Tagatose 1,6-biphosphate | cytosol | 2.7.1.11 | - | -
ITP:D-fructose-6-phosphate 1-phosphotransferase | ITP + 6-O-phosphonato-beta-D-fructofuranose → H+ + IDP + 1,6-di-O-phosphonato-beta-D-fructofuranose | cytosol | 2.7.1.11 | - | -
dATP:pyruvate 2-O-phosphotransferase | H+ + Phosphoenolpyruvate + dADP → Pyruvate + dATP | cytosol | 2.7.1.40 | NZ_CP004387_1_3834205_3835647 | -
dGTP:pyruvate 2-O-phosphotransferase | H+ + Phosphoenolpyruvate + dGDP → Pyruvate + dGTP | cytosol | 2.7.1.40 | NZ_CP004387_1_3834205_3835647 | -
NTP:pyruvate O2-phosphotransferase | H+ + Phosphoenolpyruvate + NDP → Pyruvate + NTP | cytosol | 2.7.1.40 | NZ_CP004387_1_3834205_3835647 | -
ATP:D-fructose-6-phosphate 1-phosphotransferase | ATP + D-fructose-6-phosphate → H+ + ADP + D-fructose-1,6-bisphosphate | cytosol | 2.7.1.11 | - | -
diphosphate:D-fructose-6-phosphate 1-phosphotransferase | PPi + D-fructose-6-phosphate → Phosphate + H+ + D-fructose-1,6-bisphosphate | cytosol | 2.7.1.90 | NZ_CP004387_1_3143578_3144816 | -
ATP:Sedoheptulose 7-phosphate 1-phosphotransferase | ATP + Sedoheptulose7-phosphate → H+ + ADP + Sedoheptulose 1,7-bisphosphate | cytosol | 2.7.1.11 | - | -
ATP:D-tagatose-6-phosphate 1-phosphotransferase | ATP + D-Tagatose 6-phosphate → H+ + ADP + D-Tagatose 1,6-biphosphate | cytosol | 2.7.1.11 | - | -
3-Phospho-D-erythronate hydro-lyase | 3-Phospho-D-erythronate ⇌ H2O + Phosphoenol-4-deoxy-3-tetrulosonate | cytosol | 4.2.1.11 | NZ_CP004387_1_2719934_2718657 | -
diphosphate:beta-D-fructose-6-phosphate 1-phosphotransferase | PPi + 6-O-phosphonato-beta-D-fructofuranose → Phosphate + H+ + 1,6-di-O-phosphonato-beta-D-fructofuranose | cytosol | 2.7.1.90 | NZ_CP004387_1_3143578_3144816 | -
ATP:D-fructose-6-phosphate 1-phosphotransferase | ATP + 6-O-phosphonato-beta-D-fructofuranose → H+ + ADP + 1,6-di-O-phosphonato-beta-D-fructofuranose | cytosol | 2.7.1.11 | - | -

Subsystem: glycolysis IV (plant cytosol)